Folate Biosynthesis in Nitrosomonas europaea
Subsystem of iGC535_HCO3High (abzuniga22/gem3), a genome-scale metabolic model of Nitrosomonas europaea. It holds 5 reactions and 3 genes.

1. Dihydroneopterin aldolase
   Dihydroneopterin -> 2 Amino 4 hydroxy 6 hydroxymethyl 7 8 dihydropteridine + Glycolaldehyde  (cytosol)
   Genes: ALW85_RS01155

2. Dihydropteroate synthase
   2 Amino 4 hydroxy 6 hydroxymethyl 7 8 dihydropteridine + 4-Aminobenzoate -> Dihydropteroate + H2O  (cytosol)
   Genes: ALW85_RS02795

3. Dihydropteroate synthase, EC 2.5.1.15
   4-Aminobenzoate + 6-hydroxymethyl-dihydropterin pyrophosphate -> Dihydropteroate + Diphosphate  (cytosol)
   Genes: ALW85_RS02795

4. Geranyltranstransferase, EC 2.5.1.10
   Geranyl diphosphate + Isopentenyl diphosphate -> Farnesyl diphosphate + Diphosphate  (cytosol)
   Genes: ALW85_RS06025

5. Farnesyltranstransferase, EC 2.5.1.29
   Farnesyl diphosphate + Isopentenyl diphosphate -> Geranylgeranyl diphosphate + Diphosphate  (cytosol)
   Genes: ALW85_RS06025

Genes: ALW85_RS01155, ALW85_RS02795, ALW85_RS06025